Gut microbiome atlas model msp_0190: Ether lipid metabolism
Organism: Bacteroides sp. CAG:530 (metagenomic species pangenome msp_0190)
3 reactions.
The model file names no subsystems; reactions are grouped by the subsystem or pathway that their identifiers have in BiGG, VMH, KEGG or MetaCyc, so a group may be only a fragment of its pathway.

1. 1-Alkyl-2-acetyl-sn-glycero-3-phosphocholine acetohydrolase, EC 3.1.1.47
   H2O + 2-Acetyl-1-alkyl-sn-glycero-3-phosphocholine → Acetate + H+ + 1-Alkyl-sn-glycero-3-phosphocholine  (cytosol)

2. Acetyl-CoA:1-alkyl-sn-glycero-3-phosphate 2-O-acetyltransferase, EC 2.3.1.51
   Acyl-CoA + 1-Alkyl-sn-glycero-3-phosphate → CoA + 2-Acyl-1-alkyl-sn-glycero-3-phosphate  (cytosol)

3. Plasmenylethanolamine ethanolamine phosphohydrolase, EC 3.1.4.3
   H2O + H+ + Plasmenylethanolamine → Phosphoethanolamine + 1-Alkenyl-2-acylglycerol  (cytosol)